One subsystem of SRR9220546.asm1 (Gibbons-Lab/2021_microbiome_course_data), a genome-scale metabolic model of an organism or community that the file does not name: 53 reactions and 61 genes.
The model file names no subsystems; reactions are grouped by the subsystem or pathway that their identifiers have in BiGG, VMH, KEGG or MetaCyc, so a group may be only a fragment of its pathway.

1. Cuprous Oxidase (Cu+1), EC 1.16.3
   4 Cu+ + 4 H+ + O2 -> 4 Copper + 2 H2O  (periplasm)
   Genes: k141_89_17
   Rhea 30083, 30084; MetaNetX MNXR96948

2. Copper (Cu+2) ABC transporter (periplasm), EC 3.6.3.4
   ATP [cytosol] + Copper [cytosol] + H2O [cytosol] -> ADP [cytosol] + Copper [periplasm] + H+ [cytosol] + Phosphate [cytosol]
   Genes: k141_11_3 or k141_12_20 or k141_12_25
   Rhea 10376, 10377; MetaNetX MNXR96950

3. FMNH2-dependent monooxygenase (methanesulfonate), EC 1.14.14.34, 1.14.14.5
   Reduced FMN + Methanesulfonate + O2 -> Formaldehyde + FMN C17H19N4O9P + H2O + H+ + Sulfite  (cytosol)
   Rhea 29307, 29308; KEGG R10206; MetaNetX MNXR99487

4. Iron transport from ferric-dicitrate via ABC system (periplasm)
   ATP [cytosol] + Fe(III)dicitrate [periplasm] + H2O [cytosol] -> ADP [cytosol] + 2 Citrate [cytosol] + Iron (Fe3+) [cytosol] + H+ [cytosol] + Phosphate [cytosol]
   Genes: k141_133_3 or k141_178_65 or k141_222_54 or (k141_222_52 and k141_222_54) or (k141_103_6 and k141_103_7 and k141_103_8)
   MetaNetX MNXR99508

5. Fe-enterobactin transport via ABC system (periplasm), EC 3.6.3.34
   ATP [cytosol] + Fe-enterobactin [periplasm] + H2O [cytosol] -> ADP [cytosol] + Fe-enterobactin [cytosol] + H+ [cytosol] + Phosphate [cytosol]
   Genes: (k141_103_7 and k141_103_8) or (k141_103_6 and k141_103_7 and k141_103_8)
   MetaNetX MNXR99546

6. Fe-enterobactin reduction (Fe(III)-unloading)
   2 Fe-enterobactin + Reduced riboflavin -> 2 Enterochelin + 2 Fe2+ + 2 H+ + Riboflavin C17H20N4O6  (cytosol)
   MetaNetX MNXR99545

7. Iron (Fe+2) transport out via proton antiport (periplasm)
   Fe2+ [cytosol] + H+ [periplasm] -> Fe2+ [periplasm] + H+ [cytosol]
   Genes: k141_134_21 or k141_80_22
   Rhea 29439, 29440; MetaNetX MNXR99506

8. Iron (II) transport via ABC system (periplasm)
   ATP [cytosol] + Fe2+ [periplasm] + H2O [cytosol] -> ADP [cytosol] + Fe2+ [cytosol] + H+ [cytosol] + Phosphate [cytosol]
   Genes: k141_178_73 or (k141_148_3 and k141_4_13 and k141_4_14)
   MetaNetX MNXR99504

9. Ferroxidase, EC 1.16.3.1
   4 Fe2+ + 4 H+ + O2 -> 4 Iron (Fe3+) + 2 H2O  (cytosol)
   Genes: k141_172_5
   Rhea 11148, 11149; KEGG R00078; MetaNetX MNXR99561

10. Iron (II) transport in via proton symport (periplasm)
   Fe2+ [periplasm] + H+ [periplasm] -> Fe2+ [cytosol] + H+ [cytosol]
   Genes: k141_148_4 or k141_180_45
   Rhea 29579, 29580; MetaNetX MNXR99501

11. Ferroxidase, EC 1.16.3.1
   4 Fe2+ + 4 H+ + O2 -> 4 Iron (Fe3+) + 2 H2O  (periplasm)
   Genes: k141_89_17
   Rhea 11148, 11149; KEGG R00078; MetaNetX MNXR99561

12. Iron (III) transport via ABC system (periplasm to cytoplasm), EC 3.6.3.30
   ATP [cytosol] + Iron (Fe3+) [periplasm] + H2O [cytosol] -> ADP [cytosol] + Iron (Fe3+) [cytosol] + H+ [cytosol] + Phosphate [cytosol]
   Genes: k141_136_10
   Rhea 12332, 12333; MetaNetX MNXR99525

13. Enterochelin transport (secretion periplasm)
   Enterochelin [periplasm] + H+ [periplasm] -> Enterochelin [extracellular space] + H+ [cytosol]
   MetaNetX MNXR99548

14. Hydrogen sulfide oxidation
   Hydrogen sulfide + 2 O2 -> 2 H+ + Sulfate  (cytosol)
   Genes: none (spontaneous)
   MetaNetX MNXR100493

15. Mercury (Hg+2) ABC transporter (periplasm)
   ATP [cytosol] + H2O [cytosol] + Mercury charged 2 [cytosol] -> ADP [cytosol] + H+ [cytosol] + Mercury charged 2 [periplasm] + Phosphate [cytosol]
   Genes: k141_11_3 or k141_12_25
   MetaNetX MNXR100623

16. Mercury (Hg+2) transport out via proton antiport (periplasm)
   H+ [periplasm] + Mercury charged 2 [cytosol] -> H+ [cytosol] + Mercury charged 2 [periplasm]
   Genes: k141_134_21 or k141_80_22
   MetaNetX MNXR100624

17. Magnesium (Mg+2) ABC transporter (ubtake, periplasm), EC 3.6.3.2
   ATP [cytosol] + H2O [cytosol] + Magnesium [periplasm] -> ADP [cytosol] + H+ [cytosol] + Magnesium [cytosol] + Phosphate [cytosol]
   Genes: k141_119_7 or k141_13_39 or k141_178_41
   Rhea 10260, 10261; MetaNetX MNXR101505

18. Nitrious oxide transport (diffusion)
   Nitrous oxide [periplasm] <-> Nitrous oxide [cytosol]
   Genes: none (spontaneous)
   MetaNetX MNXR101797

19. Sodium transport out via proton antiport (cytoplasm to periplasm)
   H+ [periplasm] + Sodium [cytosol] -> H+ [cytosol] + Sodium [periplasm]
   Genes: k141_111_60 or k141_13_45
   Rhea 29419, 29420; MetaNetX MNXR101803

20. Ammonia reversible transport (periplasm)
   Ammonium [periplasm] <-> Ammonium [cytosol]
   Genes: none (spontaneous)
   Rhea 28747, 28748; MetaNetX MNXR101950

21. O2 transport via diffusion (periplasm)
   O2 [periplasm] <-> O2 [cytosol]
   Genes: none (spontaneous)
   MetaNetX MNXR102090

22. Phosphate transport via ABC system (uptake, periplasm), EC 3.6.3.27
   ATP [cytosol] + H2O [cytosol] + Phosphate [periplasm] -> ADP [cytosol] + H+ [cytosol] + 2 Phosphate [cytosol]
   Genes: k141_180_27 or (k141_180_24 and k141_180_27) or (k141_180_24 and k141_180_25 and k141_180_27) or (k141_12_9 and k141_180_24 and k141_180_26 and k141_180_27)
   Rhea 24440, 24441; MetaNetX MNXR102870

23. Salmochelin S4 Fe III transport via ABC system periplasm
   ATP [cytosol] + H2O [cytosol] + Salmochelin-S4-Fe-III [periplasm] -> ADP [cytosol] + H+ [cytosol] + Phosphate [cytosol] + Salmochelin-S4-Fe-III [cytosol]
   Genes: (k141_103_7 and k141_103_8) or (k141_103_6 and k141_103_7 and k141_103_8)
   MetaNetX MNXR104256

24. Salmochelin S4 Fe III reduction Fe III unloading
   Reduced riboflavin + 2 Salmochelin-S4-Fe-III -> 2 Fe2+ + 4 H+ + Riboflavin C17H20N4O6 + 2 Salmochelin-S4  (cytosol)
   MetaNetX MNXR104255

25. Salmochelin S4 transport secretion periplasm
   H+ [periplasm] + Salmochelin-S4 [periplasm] -> H+ [cytosol] + Salmochelin-S4 [extracellular space]
   MetaNetX MNXR104261

26. Selenite transport via diffusion, cytosol
   Selenite [extracellular space] <-> Selenite [cytosol]
   Rhea 34891, 34892; MetaNetX MNXR104325

27. Selenatenate transport via ABC system (periplasm)
   ATP [cytosol] + H2O [cytosol] + Selenate [periplasm] -> ADP [cytosol] + H+ [cytosol] + Phosphate [cytosol] + Selenate [cytosol]
   Genes: k141_136_62 or k141_31_55 or (k141_114_28 and k141_118_23 and k141_135_25)

28. SELt
   Selenate [extracellular space] <-> Selenate [cytosol]

29. Selenate transport via proton symport (periplasm)
   2 H+ [periplasm] + Selenate [periplasm] -> 2 H+ [cytosol] + Selenate [cytosol]
   Genes: k141_114_28 and k141_118_23 and k141_135_25
   MetaNetX MNXR104328

30. Selenite ABC transporter (periplasm)
   ATP [cytosol] + H2O [cytosol] + Selenite [periplasm] -> ADP [cytosol] + H+ [cytosol] + Phosphate [cytosol] + Selenite [cytosol]
   Genes: k141_114_28 and k141_118_23 and k141_135_25

31. Selenite transport via proton symport (periplasm)
   H+ [periplasm] + Selenite [periplasm] -> H+ [cytosol] + Selenite [cytosol]
   Genes: k141_114_28 and k141_118_23 and k141_135_25
   MetaNetX MNXR104445

32. Sulfate transport in via proton symport (periplasm to cytoplasm)
   H+ [periplasm] + Sulfate [periplasm] -> H+ [cytosol] + Sulfate [cytosol]
   Genes: k141_145_17
   Rhea 28574, 28575; MetaNetX MNXR104466

33. Sulfate transport via ABC system (periplasm), EC 3.6.3.25
   ATP [cytosol] + H2O [cytosol] + Sulfate [periplasm] -> ADP [cytosol] + H+ [cytosol] + Phosphate [cytosol] + Sulfate [cytosol]
   Genes: k141_145_3 or k141_31_55 or k141_64_16 or (k141_111_43 and k141_64_16) or (k141_114_27 and k141_178_76) or (k141_114_28 and k141_118_23) or (k141_118_23 and k141_135_25) or (k141_114_28 and k141_118_23 and k141_135_25)
   Rhea 10192, 10193; MetaNetX MNXR104655

34. Thiosulfate transport via ABC system (periplasm), EC 3.6.3.25
   ATP [cytosol] + H2O [cytosol] + Thiosulfate [periplasm] -> ADP [cytosol] + H+ [cytosol] + Phosphate [cytosol] + Thiosulfate [cytosol]
   Genes: k141_145_3 or k141_31_55 or (k141_114_28 and k141_118_23) or (k141_118_23 and k141_135_25) or (k141_114_28 and k141_118_23 and k141_135_25)
   Rhea 29871, 29872; MetaNetX MNXR104964

35. Cadmium (Cd+2) ABC transporter (periplasm), EC 3.6.3.3, 3.6.3.46
   ATP [cytosol] + Cadmium [cytosol] + H2O [cytosol] -> ADP [cytosol] + Cadmium [periplasm] + H+ [cytosol] + Phosphate [cytosol]
   Genes: k141_11_3 or k141_12_25
   Rhea 12132, 12133; MetaNetX MNXR96495

36. Cadmium (+2) transport in via permease (no H+)
   Cadmium [periplasm] -> Cadmium [cytosol]
   Rhea 28707, 28708; MetaNetX MNXR96499

37. Cadmium (Cd+2) transport out via proton antiport (periplasm)
   Cadmium [cytosol] + H+ [periplasm] -> Cadmium [periplasm] + H+ [cytosol]
   Genes: k141_134_21 or k141_80_22
   Rhea 28739, 28740; MetaNetX MNXR96497

38. Chloride transport out via proton antiport (2:1) (periplasm)
   2 Chloride [cytosol] + H+ [periplasm] -> 2 Chloride [periplasm] + H+ [cytosol]
   Genes: k141_74_18
   Rhea 29567, 29568; MetaNetX MNXR96796

39. Chloride ion transport in via diffusion (periplasm)
   Chloride [periplasm] -> Chloride [cytosol]

40. Cobalt (Co+2) ABC transporter (periplasm)
   ATP [cytosol] + Co2+ [cytosol] + H2O [cytosol] -> ADP [cytosol] + Co2+ [periplasm] + H+ [cytosol] + Phosphate [cytosol]
   Genes: k141_11_3 or k141_12_25 or k141_84_27 or (k141_136_23 and k141_222_30 and k141_222_32)
   Rhea 32779, 32780; MetaNetX MNXR96819

41. Cobalt II transport via ABC system periplasm I
   ATP [cytosol] + Co2+ [periplasm] + H2O [cytosol] -> ADP [cytosol] + Co2+ [cytosol] + H+ [cytosol] + Phosphate [cytosol]
   Genes: k141_108_8 or k141_222_31 or (k141_136_23 and k141_222_30 and k141_222_32)
   Rhea 32779, 32780; MetaNetX MNXR96862

42. Cobalt (Co+2) transport out via proton antiport (periplasm)
   Co2+ [cytosol] + H+ [periplasm] -> Co2+ [periplasm] + H+ [cytosol]
   Genes: k141_134_21 or k141_80_22
   MetaNetX MNXR96820

43. Potassium ABC transporter (periplasm), EC 3.6.3.10, 3.6.3.12
   ATP [cytosol] + H2O [cytosol] + Potassium [periplasm] -> ADP [cytosol] + H+ [cytosol] + Potassium [cytosol] + Phosphate [cytosol]
   Genes: k141_169_28
   Rhea 16777, 16778; MetaNetX MNXR100657

44. Potassium transport out via proton antiport (periplasm)
   H+ [periplasm] + Potassium [cytosol] -> H+ [cytosol] + Potassium [periplasm]
   Genes: k141_111_60
   Rhea 29467, 29468; MetaNetX MNXR100939

45. Potassium transport in via proton symport (periplasm)
   H+ [periplasm] + Potassium [periplasm] -> H+ [cytosol] + Potassium [cytosol]
   Genes: k141_31_33 or k141_76_40
   Rhea 28490, 28491; MetaNetX MNXR100951

46. Manganese (Mn+2) transport out via proton antiport (periplasm)
   H+ [periplasm] + Manganese [cytosol] -> H+ [cytosol] + Manganese [periplasm]
   Genes: k141_134_21 or k141_80_22
   MetaNetX MNXR101669

47. Manganese Mn2 transport via ABC system periplasm, EC 3.6.3.35
   ATP [cytosol] + H2O [cytosol] + Manganese [periplasm] -> ADP [cytosol] + H+ [cytosol] + Manganese [cytosol] + Phosphate [cytosol]
   Genes: (k141_63_27 and k141_63_28) or (k141_148_1 and k141_148_3 and k141_4_14) or (k141_148_2 and k141_148_3 and k141_4_13) or (k141_148_3 and k141_4_13 and k141_4_14) or (k141_63_27 and k141_63_28 and k141_63_29)
   Rhea 17365, 17366; MetaNetX MNXR101680

48. Nickle (Ni+2) ABC transporter (periplasm), EC 3.6.3.24
   ATP [cytosol] + H2O [cytosol] + Nickel [cytosol] -> ADP [cytosol] + H+ [cytosol] + Nickel [periplasm] + Phosphate [cytosol]
   Genes: k141_11_3 or k141_12_25
   Rhea 15557, 15558; MetaNetX MNXR101955

49. Nickel transport via ABC system (uptake, periplasm), EC 3.6.3.24
   ATP [cytosol] + H2O [cytosol] + Nickel [periplasm] -> ADP [cytosol] + H+ [cytosol] + Nickel [cytosol] + Phosphate [cytosol]
   Genes: k141_13_39 or k141_222_30 or k141_222_43 or k141_81_5 or (k141_114_34 and k141_222_43 and k141_81_5) or (k141_136_23 and k141_222_30 and k141_222_32)
   Rhea 15557, 15558; MetaNetX MNXR101959

50. Nickle (Ni+2) transport out via proton antiport (periplasm)
   H+ [periplasm] + Nickel [cytosol] -> H+ [cytosol] + Nickel [periplasm]
   Genes: k141_134_21 or k141_80_22
   MetaNetX MNXR101956

51. Zinc (Zn+2) ABC transporter, efflux (periplasm), EC 3.6.3.5
   ATP [cytosol] + H2O [cytosol] + Zinc [cytosol] -> ADP [cytosol] + H+ [cytosol] + Phosphate [cytosol] + Zinc [periplasm]
   Genes: k141_11_3 or k141_12_25 or k141_84_27
   Rhea 20621, 20622; MetaNetX MNXR105277

52. Zinc (Zn+2) transport via ABC system (periplasm), EC 3.6.3.5
   ATP [cytosol] + H2O [cytosol] + Zinc [periplasm] -> ADP [cytosol] + H+ [cytosol] + Phosphate [cytosol] + Zinc [cytosol]
   Genes: k141_63_27 or (k141_148_3 and k141_4_14) or (k141_148_3 and k141_63_27) or (k141_178_65 and k141_63_27) or (k141_4_15 and k141_63_27) or (k141_63_27 and k141_63_28) or (k141_63_27 and k141_63_28 and k141_63_29)
   Rhea 29795, 29796; MetaNetX MNXR105281

53. Zinc (Zn+2) transport out via proton antiport (periplasm)
   H+ [periplasm] + Zinc [cytosol] -> H+ [cytosol] + Zinc [periplasm]
   Genes: k141_134_21 or k141_80_22
   Rhea 28839, 28840; MetaNetX MNXR105278

Genes: k141_11_3, k141_12_25, k141_134_21, k141_80_22, k141_74_18, k141_84_27, k141_136_23, k141_222_30, k141_222_32, k141_89_17, k141_12_20, k141_108_8, k141_222_31, k141_178_73, k141_148_3, k141_4_13, k141_4_14, k141_148_4, k141_180_45, k141_133_3, k141_178_65, k141_222_54, k141_222_52, k141_103_6, k141_103_7, k141_103_8, k141_136_10, k141_172_5, k141_169_28, k141_31_33, k141_76_40, k141_111_60, k141_119_7, k141_13_39, k141_178_41, k141_63_27, k141_63_28, k141_148_1, k141_148_2, k141_63_29, k141_13_45, k141_222_43, k141_81_5, k141_114_34, k141_180_27, k141_180_24, k141_180_25, k141_12_9, k141_180_26, k141_136_62, k141_31_55, k141_114_28, k141_118_23, k141_135_25, k141_145_17, k141_145_3, k141_64_16, k141_111_43, k141_114_27, k141_178_76, k141_4_15

Subsystem: Inorganic Ion Transport and Metabolism